Eubacterium_ramulus_ATCC_29099_SEED_model (Waschina/gapseqEval): beta-Alanine metabolism
Organism: Eubacterium ramulus ATCC 29099
4 reactions and 5 genes.
The model file names no subsystems; reactions are grouped by the subsystem or pathway that their identifiers have in BiGG, VMH, KEGG or MetaCyc, so a group may be only a fragment of its pathway.

- H2O + N-Acetyl-beta-alanine <=> Acetate + beta-Alanine in the cytosol_0. N-Acetyl-beta-alanine amidohydrolase (EC 3.5.1.21), encoded by fig|1256908.6.peg.2991.
- ATP + beta-Alanine + Pantoate => PPi + AMP + 2 H+ + PAN in the cytosol_0. Pantoate beta alanine ligase AMP forming (EC 6.3.2.1), encoded by fig|1256908.6.peg.2607.
- beta-Alanyl-CoA <=> NH3 + Acrylyl-CoA in the cytosol_0. beta alanyl CoA ammonia lyase acryloyl CoA forming (EC 4.3.1.6), encoded by fig|1256908.6.peg.2490.
- L-Aspartate + H+ => CO2 + beta-Alanine in the cytosol_0. L aspartate 1 carboxy lyase beta alanine forming (EC 4.1.1.11, 4.1.1.15), encoded by fig|1256908.6.peg.2606 or fig|1256908.6.peg.1069.

Genes: fig|1256908.6.peg.2991, fig|1256908.6.peg.2490, fig|1256908.6.peg.2606, fig|1256908.6.peg.1069, fig|1256908.6.peg.2607